Cardiolipin Biosynthesis CL(20:4(5Z,8Z,11Z,14Z)/22:5(7Z,10Z,13Z,16Z,19Z)/22:5(7Z,10Z,13Z,16Z,19Z)/18:1(11Z)) (SMP0029781, PW030658)

Organism: Homo sapiens
Category: Metabolic

Summary
Cardiolipin (CL) is an important component of the inner mitochondrial membrane where it constitutes about 20% of the total lipid composition. It is essential for the optimal function of numerous enzymes that are involved in mitochondrial energy metabolism. (Wikipedia) Cardiolipin biosynthesis occurs mainly in the mitochondria, but there also exists an alternative synthesis route for CDP-diacylglycerol that takes place in the endoplasmic reticulum. This second route may supplement this pathway. All membrane-localized enzymes are coloured dark green in the image. First, dihydroxyacetone phosphate (or glycerone phosphate) from glycolysis is used by the cytosolic enzyme glycerol-3-phosphate dehydrogenase [NAD(+)] to synthesize sn-glycerol 3-phosphate. Second, the mitochondrial outer membrane enzyme glycerol-3-phosphate acyltransferase esterifies an acyl-group to the sn-1 position of sn-glycerol 3-phosphate to form 1-acyl-sn-glycerol 3-phosphate (lysophosphatidic acid or LPA). Third, the enzyme 1-acyl-sn-glycerol-3-phosphate acyltransferase converts LPA into phosphatidic acid (PA or 1,2-diacyl-sn-glycerol 3-phosphate) by esterifying an acyl-group to the sn-2 position of the glycerol backbone. PA is then transferred to the inner mitochondrial membrane to continue cardiolipin synthesis. Fourth, magnesium-dependent phosphatidate cytidylyltransferase catalyzes the conversion of PA into CDP-diacylglycerol. Fifth, CDP-diacylglycerol--glycerol-3-phosphate 3-phosphatidyltransferase synthesizes phosphatidylglycerophosphate (PGP). Sixth, phosphatidylglycerophosphatase and protein-tyrosine phosphatase dephosphorylates PGP to form phosphatidylglycerol (PG). Last, cardiolipin synthase catalyzes the synthesis of cardiolipin by transferring a phosphatidyl group from a second CDP-diacylglycerol to PG. It requires a divalent metal cation cofactor.

Proteins
Phosphatidate cytidylyltransferase 2 (CDS2, O95674); Cardiolipin synthase (CRLS1, Q9UJA2); CDP-diacylglycerol--glycerol-3-phosphate 3-phosphatidyltransferase, mitochondrial (PGS1, Q32NB8); Glycerol-3-phosphate acyltransferase 1, mitochondrial (GPAM, Q9HCL2); Glycerol-3-phosphate dehydrogenase [NAD(+)], cytoplasmic (GPD1, P21695); Phosphatidylglycerophosphatase and protein-tyrosine phosphatase 1 (PTPMT1, Q8WUK0); 1-acyl-sn-glycerol-3-phosphate acyltransferase epsilon (AGPAT5, Q9NUQ2)

Metabolites
Arachidonyl-CoA; CDP-DG(20:4(5Z,8Z,11Z,14Z)/22:5(7Z,10Z,13Z,16Z,19Z)); CDP-DG(22:5(7Z,10Z,13Z,16Z,19Z)/18:1(11Z)); CL(20:4(5Z,8Z,11Z,14Z)/22:5(7Z,10Z,13Z,16Z,19Z)/22:5(7Z,10Z,13Z,16Z,19Z)/18:1(11Z)); Clupanodonoyl-CoA; Coenzyme A; Cytidine monophosphate; Cytidine triphosphate; Dihydroxyacetone phosphate; Glycerol 3-phosphate; Hydrogen Ion; LPA(20:4(5Z,8Z,11Z,14Z)/0:0); NAD; NADH; PA(20:4(5Z,8Z,11Z,14Z)/22:5(7Z,10Z,13Z,16Z,19Z)); PG(20:4(5Z,8Z,11Z,14Z)/22:5(7Z,10Z,13Z,16Z,19Z)); PGP(20:4(5Z,8Z,11Z,14Z)/22:5(7Z,10Z,13Z,16Z,19Z)); Phosphate; Pyrophosphate; Water

Steps
1. NADH + Dihydroxyacetone phosphate + Hydrogen Ion => NAD + Glycerol 3-phosphate; enzyme: Glycerol-3-phosphate dehydrogenase [NAD(+)], cytoplasmic (GPD1)
2. Arachidonyl-CoA + Glycerol 3-phosphate => Coenzyme A + LPA(20:4(5Z,8Z,11Z,14Z)/0:0); enzyme: Glycerol-3-phosphate acyltransferase 1, mitochondrial (GPAM)
3. Clupanodonoyl-CoA + LPA(20:4(5Z,8Z,11Z,14Z)/0:0) => Coenzyme A + PA(20:4(5Z,8Z,11Z,14Z)/22:5(7Z,10Z,13Z,16Z,19Z)); enzyme: 1-acyl-sn-glycerol-3-phosphate acyltransferase epsilon (AGPAT5)
4. Cytidine triphosphate + PA(20:4(5Z,8Z,11Z,14Z)/22:5(7Z,10Z,13Z,16Z,19Z)) => CDP-DG(20:4(5Z,8Z,11Z,14Z)/22:5(7Z,10Z,13Z,16Z,19Z)) + Pyrophosphate; enzyme: Phosphatidate cytidylyltransferase 2 (CDS2); EC 2.7.7.41
5. CDP-DG(20:4(5Z,8Z,11Z,14Z)/22:5(7Z,10Z,13Z,16Z,19Z)) + Glycerol 3-phosphate => Cytidine monophosphate + PGP(20:4(5Z,8Z,11Z,14Z)/22:5(7Z,10Z,13Z,16Z,19Z)); enzyme: CDP-diacylglycerol--glycerol-3-phosphate 3-phosphatidyltransferase, mitochondrial (PGS1); EC 2.7.8.5
6. PGP(20:4(5Z,8Z,11Z,14Z)/22:5(7Z,10Z,13Z,16Z,19Z)) + Water => PG(20:4(5Z,8Z,11Z,14Z)/22:5(7Z,10Z,13Z,16Z,19Z)) + Phosphate; enzyme: Phosphatidylglycerophosphatase and protein-tyrosine phosphatase 1 (PTPMT1)
7. PG(20:4(5Z,8Z,11Z,14Z)/22:5(7Z,10Z,13Z,16Z,19Z)) + CDP-DG(22:5(7Z,10Z,13Z,16Z,19Z)/18:1(11Z)) => Cytidine monophosphate + CL(20:4(5Z,8Z,11Z,14Z)/22:5(7Z,10Z,13Z,16Z,19Z)/22:5(7Z,10Z,13Z,16Z,19Z)/18:1(11Z)); enzyme: Cardiolipin synthase (CRLS1)

Linked pathways
Glycolysis via Dihydroxyacetone phosphate

References
PMID 16678169, PMID 21173190, PMID 22409430, PMID 18238778, PMID 16460752, PMID 24549054, PMID 7772607, PMID 14702039, PMID 17974005